SRR9205708.asm1 (Gibbons-Lab/2021_microbiome_course_data): Murein Biosynthesis
Organism: an organism or community that the file does not name
12 reactions and 5 genes.
The model file names no subsystems; reactions are grouped by the subsystem or pathway that their identifiers have in BiGG, VMH, KEGG or MetaCyc, so a group may be only a fragment of its pathway.

reaction | equation | compartment | EC | gene rule | PMID
MDDCP5pp: Murein D,D-carboxypeptidase (murein5p3p) (periplasm) | H2O + Two linked disacharide pentapeptide and tripeptide murein units (uncrosslinked, middle of chain) => D-Alanine + Two linked disacharide tetrapeptide and tripeptide murein units (uncrosslinked, middle of chain) | periplasm | 3.4.16.4 | k141_162_94 | -
MLDCP2Bpp: Murein L,D-carboxypeptidase (murein4p3p) (periplasm) | H2O + Two linked disacharide tetrapeptide and tripeptide murein units (uncrosslinked, middle of chain) => D-Alanine + Two linked disacharide tripeptide murein units (uncrosslinked, middle of chain) | periplasm | 3.4.17.13 | - | -
MPTG: Murein polymerizing transglycosylase | 2 Undecaprenyl-diphospho-N-acetylmuramoyl-(N-acetylglucosamine)-L-ala-D-glu-meso-2,6-diaminopimeloyl-D-ala-D-ala [cytosol] => 2 H+ [cytosol] + Two linked disacharide pentapeptide murein units (uncrosslinked, middle of chain) [periplasm] + 2 Undecaprenyl diphosphate [cytosol] | several | - | k141_162_52 or k141_47_93 or (k141_162_52 and k141_47_93) | -
MCTP1App: Murein crosslinking transpeptidase 1A:(A2pm->D-ala) (periplasm) | Two linked disacharide pentapeptide murein units (uncrosslinked, middle of chain) => D-Alanine + Two disacharide linked murein units, pentapeptide crosslinked tetrapeptide (A2pm->D-ala) (middle of chain) | periplasm | - | k141_162_56 or k141_18_28 or k141_47_93 or (k141_18_28 and k141_47_93) | -
MDDCP1pp: Murein D,D-carboxypeptidase (murein5px4p) (periplasm) | H2O + Two disacharide linked murein units, pentapeptide crosslinked tetrapeptide (A2pm->D-ala) (middle of chain) => D-Alanine + Two disacharide linked murein units, tetrapeptide corsslinked tetrapeptide (A2pm->D-ala) (middle of chain) | periplasm | 3.4.16.4 | k141_162_94 | -
MCTP1Bpp: Murein crosslinking transpeptidase 1B:(A2pm->A2pm) (periplasm) | Two linked disacharide pentapeptide murein units (uncrosslinked, middle of chain) => D-Alanyl-D-alanine + Two disacharide linked murein units, pentapeptide corsslinked tripeptide (A2pm->A2pm) (middle of chain) | periplasm | - | k141_18_28 or k141_47_93 | -
MDDCP3pp: Murein D,D-carboxypeptidase (murein5p5p) (periplasm) | H2O + Two linked disacharide pentapeptide murein units (uncrosslinked, middle of chain) => D-Alanine + Two linked disacharide pentapeptide and tetrapeptide murein units (uncrosslinked, middle of chain) | periplasm | 3.4.16.4 | k141_162_94 | -
MDDCP4pp: Murein D,D-carboxypeptidase (murein5p4p) (periplasm) | H2O + Two linked disacharide pentapeptide and tetrapeptide murein units (uncrosslinked, middle of chain) => D-Alanine + Two linked disacharide tetrapeptide murein units (uncrosslinked, middle of chain) | periplasm | 3.4.16.4 | k141_162_94 | -
MLDCP1Bpp: Murein L,D-carboxypeptidase (murein4p4p) (periplasm) | H2O + Two linked disacharide tetrapeptide murein units (uncrosslinked, middle of chain) => D-Alanine + Two linked disacharide tetrapeptide and tripeptide murein units (uncrosslinked, middle of chain) | periplasm | 3.4.17.13 | - | -
MPTG2: Murein polymerizing transglycosylase 2 (three linked units) | Two linked disacharide pentapeptide murein units (uncrosslinked, middle of chain) [periplasm] + Undecaprenyl-diphospho-N-acetylmuramoyl-(N-acetylglucosamine)-L-ala-D-glu-meso-2,6-diaminopimeloyl-D-ala-D-ala [cytosol] => H+ [cytosol] + Three linked disacharide pentapeptide murein units (uncrosslinked, middle of chain) [periplasm] + Undecaprenyl diphosphate [cytosol] | several | - | k141_162_52 or k141_47_93 or (k141_162_52 and k141_47_93) | -
MCTP2App: Murein crosslinking transpeptidase 1A:(A2pm->D-ala) (periplasm) | Three linked disacharide pentapeptide murein units (uncrosslinked, middle of chain) => 2 D-Alanine + Three disacharide linked murein units (pentapeptide crosslinked tetrapeptide (A2pm->D-ala) tetrapeptide corsslinked tetrapeptide (A2pm->D-ala)) (middle of chain) | periplasm | - | k141_162_56 or k141_18_28 or k141_47_93 or (k141_18_28 and k141_47_93) | -
MDDCP2pp: Murein D,D-carboxypeptidase (murein5px4px4p) (periplasm) | H2O + Three disacharide linked murein units (pentapeptide crosslinked tetrapeptide (A2pm->D-ala) tetrapeptide corsslinked tetrapeptide (A2pm->D-ala)) (middle of chain) => D-Alanine + Three disacharide linked murein units (tetrapeptide crosslinked tetrapeptide (A2pm->D-ala) & tetrapeptide corsslinked tetrapeptide (A2pm->D-ala)) (middle of chain) | periplasm | 3.4.16.4 | k141_162_94 | -